# Sulfur cycle - Acinetobacter haemolyticus
KEGG pathway ahl01320
Organism: Acinetobacter haemolyticus (Prokaryotes > Bacteria > other Gammaproteobacteria > Acinetobacter)
Derived from the reference map by orthology, which does not show that the pathway is active here.
Class: Pathway map

Assimilatory sulfate reduction, sulfate => H2S (module M00176, partly present):
(1) Sulfate => Adenylyl sulfate. ATP + Sulfate <=> Diphosphate + Adenylyl sulfate (R00529, EC 2.7.7.4). Catalysed by sulfate adenylyltransferase subunit 1: AHTJS_05100; sulfate adenylyltransferase subunit 2: AHTJS_05095.
(2) Adenylyl sulfate => 3'-Phosphoadenylyl sulfate. Reaction R00509. No gene is listed for this step.
(3) 3'-Phosphoadenylyl sulfate => Sulfite. Thioredoxin + 3'-Phosphoadenylyl sulfate <=> Thioredoxin disulfide + Sulfite + Adenosine 3',5'-bisphosphate (R02021, EC 1.8.4.8). Catalysed by phosphoadenosine phosphosulfate reductase: AHTJS_03615.
(4) Sulfite => Hydrogen sulfide. Hydrogen sulfide + 3 NADP+ + 3 H2O <=> Sulfite + 3 NADPH + 3 H+ (R00858, EC 1.8.1.2). Catalysed by sulfite reductase (NADPH) flavoprotein alpha-component: AHTJS_03475; sulfite reductase (NADPH) hemoprotein beta-component: AHTJS_03250.

Further reactions:
  Hydrogen sulfide => L-Cysteine. O-Acetyl-L-serine + Hydrogen sulfide <=> L-Cysteine + Acetate (R00897, EC 2.5.1.47). Catalysed by cysteine synthase: AHTJS_15830.

Modules complete in this genome:
  Cysteine biosynthesis, serine => cysteine (M00021)
